linamarin degradation in an organism or community that the file does not name
Subsystem of GCF_000154205.1_ASM15420v1_genomic (zimmmermann-kogadeeva-group/GEMsembler), a genome-scale metabolic model of an organism or community that the file does not name. It holds 15 reactions and 20 genes.

1. cellobiose glucohydrolase, EC 3.2.1.21
   H2O + CELB => 2 beta-D-Glucose  (cytosol)
   Genes: NZ_DS362220.1_41623_39449 or NZ_DS362223.1_67013_69217 or NZ_DS362232.1_66223_64130 or NZ_DS362233.1_73623_71461 or NZ_DS362239.1_136662_134482 or NZ_DS362239.1_1971_1 or NZ_DS362239.1_4354_2186 or NZ_DS362239.1_10263_7993 or NZ_DS362241.1_151371_149257 or NZ_DS362247.1_162725_160542 or NZ_DS362247.1_78846_76702 or NZ_DS362248.1_287189_289378 or NZ_DS362248.1_228541_226328 or NZ_DS362248.1_63760_65928 or NZ_DS362248.1_209389_207245 or NZ_DS362248.1_283086_285365 or NZ_DS362248.1_71045_73336 or NZ_DS362248.1_280930_282909 or NZ_DS362249.1_313044_310948 or NZ_DS362249.1_441661_443925

2. cellobiose glucohydrolase, EC 3.2.1.21
   H2O + CELB => 2 D-Glucose  (cytosol)
   Genes: NZ_DS362220.1_41623_39449 or NZ_DS362223.1_67013_69217 or NZ_DS362232.1_66223_64130 or NZ_DS362233.1_73623_71461 or NZ_DS362239.1_136662_134482 or NZ_DS362239.1_1971_1 or NZ_DS362239.1_4354_2186 or NZ_DS362239.1_10263_7993 or NZ_DS362241.1_151371_149257 or NZ_DS362247.1_162725_160542 or NZ_DS362247.1_78846_76702 or NZ_DS362248.1_287189_289378 or NZ_DS362248.1_228541_226328 or NZ_DS362248.1_63760_65928 or NZ_DS362248.1_209389_207245 or NZ_DS362248.1_283086_285365 or NZ_DS362248.1_71045_73336 or NZ_DS362248.1_280930_282909 or NZ_DS362249.1_313044_310948 or NZ_DS362249.1_441661_443925

3. beta-glucosidase (methyl-alpha-D-glucoside), EC 3.2.1.21
   H2O + alpha-Methyl-D-glucoside <=> D-Glucose + Methanol  (cytosol)
   Genes: NZ_DS362220.1_41623_39449 or NZ_DS362223.1_67013_69217 or NZ_DS362232.1_66223_64130 or NZ_DS362233.1_73623_71461 or NZ_DS362239.1_136662_134482 or NZ_DS362239.1_1971_1 or NZ_DS362239.1_4354_2186 or NZ_DS362239.1_10263_7993 or NZ_DS362241.1_151371_149257 or NZ_DS362247.1_162725_160542 or NZ_DS362247.1_78846_76702 or NZ_DS362248.1_287189_289378 or NZ_DS362248.1_228541_226328 or NZ_DS362248.1_63760_65928 or NZ_DS362248.1_209389_207245 or NZ_DS362248.1_283086_285365 or NZ_DS362248.1_71045_73336 or NZ_DS362248.1_280930_282909 or NZ_DS362249.1_313044_310948 or NZ_DS362249.1_441661_443925

4. beta-glucosidase, EC 3.2.1.21
   H2O + beta-Methylglucoside <=> D-Glucose + Methanol  (cytosol)
   Genes: NZ_DS362220.1_41623_39449 or NZ_DS362223.1_67013_69217 or NZ_DS362232.1_66223_64130 or NZ_DS362233.1_73623_71461 or NZ_DS362239.1_136662_134482 or NZ_DS362239.1_1971_1 or NZ_DS362239.1_4354_2186 or NZ_DS362239.1_10263_7993 or NZ_DS362241.1_151371_149257 or NZ_DS362247.1_162725_160542 or NZ_DS362247.1_78846_76702 or NZ_DS362248.1_287189_289378 or NZ_DS362248.1_228541_226328 or NZ_DS362248.1_63760_65928 or NZ_DS362248.1_209389_207245 or NZ_DS362248.1_283086_285365 or NZ_DS362248.1_71045_73336 or NZ_DS362248.1_280930_282909 or NZ_DS362249.1_313044_310948 or NZ_DS362249.1_441661_443925

5. beta-D-Glucosyl-2-coumarinate glucohydrolase, EC 3.2.1.21
   H2O + beta-D-Glucosyl-2-coumarinate => D-Glucose + 2-Coumarinate  (cytosol)
   Genes: NZ_DS362220.1_41623_39449 or NZ_DS362223.1_67013_69217 or NZ_DS362232.1_66223_64130 or NZ_DS362233.1_73623_71461 or NZ_DS362239.1_136662_134482 or NZ_DS362239.1_1971_1 or NZ_DS362239.1_4354_2186 or NZ_DS362239.1_10263_7993 or NZ_DS362241.1_151371_149257 or NZ_DS362247.1_162725_160542 or NZ_DS362247.1_78846_76702 or NZ_DS362248.1_287189_289378 or NZ_DS362248.1_228541_226328 or NZ_DS362248.1_63760_65928 or NZ_DS362248.1_209389_207245 or NZ_DS362248.1_283086_285365 or NZ_DS362248.1_71045_73336 or NZ_DS362248.1_280930_282909 or NZ_DS362249.1_313044_310948 or NZ_DS362249.1_441661_443925

6. D-Glucoside glucohydrolase, EC 3.2.1.21
   H2O + D-Glucoside => D-Glucose + ROH  (cytosol)
   Genes: NZ_DS362220.1_41623_39449 or NZ_DS362223.1_67013_69217 or NZ_DS362232.1_66223_64130 or NZ_DS362233.1_73623_71461 or NZ_DS362239.1_136662_134482 or NZ_DS362239.1_1971_1 or NZ_DS362239.1_4354_2186 or NZ_DS362239.1_10263_7993 or NZ_DS362241.1_151371_149257 or NZ_DS362247.1_162725_160542 or NZ_DS362247.1_78846_76702 or NZ_DS362248.1_287189_289378 or NZ_DS362248.1_228541_226328 or NZ_DS362248.1_63760_65928 or NZ_DS362248.1_209389_207245 or NZ_DS362248.1_283086_285365 or NZ_DS362248.1_71045_73336 or NZ_DS362248.1_280930_282909 or NZ_DS362249.1_313044_310948 or NZ_DS362249.1_441661_443925

7. Cyanoglycoside glucohydrolase, EC 3.2.1.21
   H2O + Cyanoglycoside => D-Glucose + Cyanohydrin  (cytosol)
   Genes: NZ_DS362220.1_41623_39449 or NZ_DS362223.1_67013_69217 or NZ_DS362232.1_66223_64130 or NZ_DS362233.1_73623_71461 or NZ_DS362239.1_136662_134482 or NZ_DS362239.1_1971_1 or NZ_DS362239.1_4354_2186 or NZ_DS362239.1_10263_7993 or NZ_DS362241.1_151371_149257 or NZ_DS362247.1_162725_160542 or NZ_DS362247.1_78846_76702 or NZ_DS362248.1_287189_289378 or NZ_DS362248.1_228541_226328 or NZ_DS362248.1_63760_65928 or NZ_DS362248.1_209389_207245 or NZ_DS362248.1_283086_285365 or NZ_DS362248.1_71045_73336 or NZ_DS362248.1_280930_282909 or NZ_DS362249.1_313044_310948 or NZ_DS362249.1_441661_443925

8. cellobiose glucohydrolase, EC 3.2.1.21
   H2O + beta-Cellobiose => 2 beta-D-Glucose  (cytosol)
   Genes: NZ_DS362220.1_41623_39449 or NZ_DS362223.1_67013_69217 or NZ_DS362232.1_66223_64130 or NZ_DS362233.1_73623_71461 or NZ_DS362239.1_136662_134482 or NZ_DS362239.1_1971_1 or NZ_DS362239.1_4354_2186 or NZ_DS362239.1_10263_7993 or NZ_DS362241.1_151371_149257 or NZ_DS362247.1_162725_160542 or NZ_DS362247.1_78846_76702 or NZ_DS362248.1_287189_289378 or NZ_DS362248.1_228541_226328 or NZ_DS362248.1_63760_65928 or NZ_DS362248.1_209389_207245 or NZ_DS362248.1_283086_285365 or NZ_DS362248.1_71045_73336 or NZ_DS362248.1_280930_282909 or NZ_DS362249.1_313044_310948 or NZ_DS362249.1_441661_443925

9. cellobiose glucohydrolase, EC 3.2.1.21
   H2O + alpha-Cellobiose => 2 ALPHA-D-GLUCOSE  (cytosol)
   Genes: NZ_DS362220.1_41623_39449 or NZ_DS362223.1_67013_69217 or NZ_DS362232.1_66223_64130 or NZ_DS362233.1_73623_71461 or NZ_DS362239.1_136662_134482 or NZ_DS362239.1_1971_1 or NZ_DS362239.1_4354_2186 or NZ_DS362239.1_10263_7993 or NZ_DS362241.1_151371_149257 or NZ_DS362247.1_162725_160542 or NZ_DS362247.1_78846_76702 or NZ_DS362248.1_287189_289378 or NZ_DS362248.1_228541_226328 or NZ_DS362248.1_63760_65928 or NZ_DS362248.1_209389_207245 or NZ_DS362248.1_283086_285365 or NZ_DS362248.1_71045_73336 or NZ_DS362248.1_280930_282909 or NZ_DS362249.1_313044_310948 or NZ_DS362249.1_441661_443925

10. Cyanoglycoside glucohydrolase, EC 3.2.1.21
   H2O + Cyanoglycoside => beta-D-Glucose + Cyanohydrin  (cytosol)
   Genes: NZ_DS362220.1_41623_39449 or NZ_DS362223.1_67013_69217 or NZ_DS362232.1_66223_64130 or NZ_DS362233.1_73623_71461 or NZ_DS362239.1_136662_134482 or NZ_DS362239.1_1971_1 or NZ_DS362239.1_4354_2186 or NZ_DS362239.1_10263_7993 or NZ_DS362241.1_151371_149257 or NZ_DS362247.1_162725_160542 or NZ_DS362247.1_78846_76702 or NZ_DS362248.1_287189_289378 or NZ_DS362248.1_228541_226328 or NZ_DS362248.1_63760_65928 or NZ_DS362248.1_209389_207245 or NZ_DS362248.1_283086_285365 or NZ_DS362248.1_71045_73336 or NZ_DS362248.1_280930_282909 or NZ_DS362249.1_313044_310948 or NZ_DS362249.1_441661_443925

11. Cyanoglycoside glucohydrolase, EC 3.2.1.21
   H2O + Cyanoglycoside => Cyanohydrin + ALPHA-D-GLUCOSE  (cytosol)
   Genes: NZ_DS362220.1_41623_39449 or NZ_DS362223.1_67013_69217 or NZ_DS362232.1_66223_64130 or NZ_DS362233.1_73623_71461 or NZ_DS362239.1_136662_134482 or NZ_DS362239.1_1971_1 or NZ_DS362239.1_4354_2186 or NZ_DS362239.1_10263_7993 or NZ_DS362241.1_151371_149257 or NZ_DS362247.1_162725_160542 or NZ_DS362247.1_78846_76702 or NZ_DS362248.1_287189_289378 or NZ_DS362248.1_228541_226328 or NZ_DS362248.1_63760_65928 or NZ_DS362248.1_209389_207245 or NZ_DS362248.1_283086_285365 or NZ_DS362248.1_71045_73336 or NZ_DS362248.1_280930_282909 or NZ_DS362249.1_313044_310948 or NZ_DS362249.1_441661_443925

12. beta-D-Glucosyl-2-coumarinate glucohydrolase, EC 3.2.1.21
   H2O + beta-D-Glucosyl-2-coumarinate => beta-D-Glucose + 2-Coumarinate  (cytosol)
   Genes: NZ_DS362220.1_41623_39449 or NZ_DS362223.1_67013_69217 or NZ_DS362232.1_66223_64130 or NZ_DS362233.1_73623_71461 or NZ_DS362239.1_136662_134482 or NZ_DS362239.1_1971_1 or NZ_DS362239.1_4354_2186 or NZ_DS362239.1_10263_7993 or NZ_DS362241.1_151371_149257 or NZ_DS362247.1_162725_160542 or NZ_DS362247.1_78846_76702 or NZ_DS362248.1_287189_289378 or NZ_DS362248.1_228541_226328 or NZ_DS362248.1_63760_65928 or NZ_DS362248.1_209389_207245 or NZ_DS362248.1_283086_285365 or NZ_DS362248.1_71045_73336 or NZ_DS362248.1_280930_282909 or NZ_DS362249.1_313044_310948 or NZ_DS362249.1_441661_443925

13. beta-D-Glucosyl-2-coumarinate glucohydrolase, EC 3.2.1.21
   H2O + beta-D-Glucosyl-2-coumarinate => 2-Coumarinate + ALPHA-D-GLUCOSE  (cytosol)
   Genes: NZ_DS362220.1_41623_39449 or NZ_DS362223.1_67013_69217 or NZ_DS362232.1_66223_64130 or NZ_DS362233.1_73623_71461 or NZ_DS362239.1_136662_134482 or NZ_DS362239.1_1971_1 or NZ_DS362239.1_4354_2186 or NZ_DS362239.1_10263_7993 or NZ_DS362241.1_151371_149257 or NZ_DS362247.1_162725_160542 or NZ_DS362247.1_78846_76702 or NZ_DS362248.1_287189_289378 or NZ_DS362248.1_228541_226328 or NZ_DS362248.1_63760_65928 or NZ_DS362248.1_209389_207245 or NZ_DS362248.1_283086_285365 or NZ_DS362248.1_71045_73336 or NZ_DS362248.1_280930_282909 or NZ_DS362249.1_313044_310948 or NZ_DS362249.1_441661_443925

14. 1,4-beta-D-Glucan glucohydrolase, EC 3.2.1.21
   H2O + Cellulose => beta-D-Glucose  (cytosol)
   Genes: NZ_DS362220.1_41623_39449 or NZ_DS362223.1_67013_69217 or NZ_DS362232.1_66223_64130 or NZ_DS362233.1_73623_71461 or NZ_DS362239.1_136662_134482 or NZ_DS362239.1_1971_1 or NZ_DS362239.1_4354_2186 or NZ_DS362239.1_10263_7993 or NZ_DS362241.1_151371_149257 or NZ_DS362247.1_162725_160542 or NZ_DS362247.1_78846_76702 or NZ_DS362248.1_287189_289378 or NZ_DS362248.1_228541_226328 or NZ_DS362248.1_63760_65928 or NZ_DS362248.1_209389_207245 or NZ_DS362248.1_283086_285365 or NZ_DS362248.1_71045_73336 or NZ_DS362248.1_280930_282909 or NZ_DS362249.1_313044_310948 or NZ_DS362249.1_441661_443925

15. Extracellular cellulose degradation, EC 3.2.1.21
   499 H2O + Cellulose-e0 => 500 D-Glucose  (extracellular space)
   Genes: NZ_DS362220.1_41623_39449 or NZ_DS362223.1_67013_69217 or NZ_DS362232.1_66223_64130 or NZ_DS362233.1_73623_71461 or NZ_DS362239.1_136662_134482 or NZ_DS362239.1_1971_1 or NZ_DS362239.1_4354_2186 or NZ_DS362239.1_10263_7993 or NZ_DS362241.1_151371_149257 or NZ_DS362247.1_162725_160542 or NZ_DS362247.1_78846_76702 or NZ_DS362248.1_287189_289378 or NZ_DS362248.1_228541_226328 or NZ_DS362248.1_63760_65928 or NZ_DS362248.1_209389_207245 or NZ_DS362248.1_283086_285365 or NZ_DS362248.1_71045_73336 or NZ_DS362248.1_280930_282909 or NZ_DS362249.1_313044_310948 or NZ_DS362249.1_441661_443925

Genes: NZ_DS362220.1_41623_39449, NZ_DS362223.1_67013_69217, NZ_DS362232.1_66223_64130, NZ_DS362233.1_73623_71461, NZ_DS362239.1_136662_134482, NZ_DS362239.1_1971_1, NZ_DS362239.1_4354_2186, NZ_DS362239.1_10263_7993, NZ_DS362241.1_151371_149257, NZ_DS362247.1_162725_160542, NZ_DS362247.1_78846_76702, NZ_DS362248.1_287189_289378, NZ_DS362248.1_228541_226328, NZ_DS362248.1_63760_65928, NZ_DS362248.1_209389_207245, NZ_DS362248.1_283086_285365, NZ_DS362248.1_71045_73336, NZ_DS362248.1_280930_282909, NZ_DS362249.1_313044_310948, NZ_DS362249.1_441661_443925